A KEGG organism pathway
Organism: Bifidobacterium breve S27 (Prokaryotes > Bacteria > Actinomycetota > Bifidobacterium) (part 1 of 2)
Derived from the reference map by orthology, which does not show that the pathway is active here.

Reaction sequence 1
Step 1: Pyruvate <=> (S)-2-Acetolactate. (S)-2-Acetolactate + CO2 <=> 2 Pyruvate (R00226, EC 2.2.1.6). Catalysed by acetolactate synthase I/II/III large subunit: ilvB (BS27_0388); acetolactate synthase I/III small subunit: ilvN (BS27_0387).
Step 2: (S)-2-Acetolactate <=> 3-Hydroxy-3-methyl-2-oxobutanoic acid (R05071, EC 1.1.1.86). Catalysed by ketol-acid reductoisomerase: ilvC1 (BS27_0118), ilvC2 (BS27_0124).
Step 3: 3-Hydroxy-3-methyl-2-oxobutanoic acid <=> (R)-2,3-Dihydroxy-3-methylbutanoate. (R)-2,3-Dihydroxy-3-methylbutanoate + NADP+ <=> 3-Hydroxy-3-methyl-2-oxobutanoic acid + NADPH + H+ (R04440, EC 1.1.1.86). Catalysed by ketol-acid reductoisomerase: ilvC1, ilvC2.
Alternative to steps 2-3: (S)-2-Acetolactate => (R)-2,3-Dihydroxy-3-methylbutanoate. (R)-2,3-Dihydroxy-3-methylbutanoate + NADP+ <=> (S)-2-Acetolactate + NADPH + H+ (R04439, EC 1.1.1.86). Catalysed by ketol-acid reductoisomerase: ilvC1, ilvC2.
Step 4: (R)-2,3-Dihydroxy-3-methylbutanoate <=> 3-Methyl-2-oxobutanoic acid. (R)-2,3-Dihydroxy-3-methylbutanoate <=> 3-Methyl-2-oxobutanoic acid + H2O (R04441, EC 4.2.1.9). Catalysed by dihydroxy-acid dehydratase: ilvD (BS27_1415).
Step 5: 3-Methyl-2-oxobutanoic acid <=> L-Valine. L-Valine + 2-Oxoglutarate <=> 3-Methyl-2-oxobutanoic acid + L-Glutamate (R01214, EC 2.6.1.42). Catalysed by branched-chain amino acid aminotransferase: ilvE (BS27_0935).
Step 6: New starting compound: 2-Oxobutanoate <=> (S)-2-Aceto-2-hydroxybutanoate. Pyruvate + 2-Oxobutanoate <=> (S)-2-Aceto-2-hydroxybutanoate + CO2 (R08648, EC 2.2.1.6). Catalysed by acetolactate synthase I/II/III large subunit: ilvB; acetolactate synthase I/III small subunit: ilvN.
Step 7: (S)-2-Aceto-2-hydroxybutanoate <=> (R)-3-Hydroxy-3-methyl-2-oxopentanoate (R05069, EC 1.1.1.86). Catalysed by ketol-acid reductoisomerase: ilvC1, ilvC2.
Step 8: (R)-3-Hydroxy-3-methyl-2-oxopentanoate <=> (R)-2,3-Dihydroxy-3-methylpentanoate. (R)-2,3-Dihydroxy-3-methylpentanoate + NADP+ <=> (R)-3-Hydroxy-3-methyl-2-oxopentanoate + NADPH + H+ (R05068, EC 1.1.1.86). Catalysed by ketol-acid reductoisomerase: ilvC1, ilvC2.
Step 9: (R)-2,3-Dihydroxy-3-methylpentanoate <=> (S)-3-Methyl-2-oxopentanoic acid. (R)-2,3-Dihydroxy-3-methylpentanoate <=> (S)-3-Methyl-2-oxopentanoic acid + H2O (R05070, EC 4.2.1.9). Catalysed by dihydroxy-acid dehydratase: ilvD.
Step 10: (S)-3-Methyl-2-oxopentanoic acid <=> L-Isoleucine. L-Isoleucine + 2-Oxoglutarate <=> (S)-3-Methyl-2-oxopentanoic acid + L-Glutamate (R02199, EC 2.6.1.42). Catalysed by branched-chain amino acid aminotransferase: ilvE.

Reaction sequence 2
Step 1: L-Aspartate <=> 4-Phospho-L-aspartate. ATP + L-Aspartate <=> ADP + 4-Phospho-L-aspartate (R00480, EC 2.7.2.4). Catalysed by aspartate kinase: askA (BS27_0161).
Step 2: 4-Phospho-L-aspartate <=> L-Aspartate 4-semialdehyde. L-Aspartate 4-semialdehyde + Orthophosphate + NADP+ <=> 4-Phospho-L-aspartate + NADPH + H+ (R02291, EC 1.2.1.11). Catalysed by aspartate-semialdehyde dehydrogenase: asd (BS27_0163).
Step 3: L-Aspartate 4-semialdehyde <=> L-Homoserine. L-Homoserine + NAD+ <=> L-Aspartate 4-semialdehyde + NADH + H+ (R01773, EC 1.1.1.3). Catalysed by homoserine dehydrogenase: thrA (BS27_1745). Alternatively: L-Homoserine + NADP+ <=> L-Aspartate 4-semialdehyde + NADPH + H+ (R01775, EC 1.1.1.3). Catalysed by homoserine dehydrogenase: thrA.
Step 4: L-Homoserine <=> O-Phospho-L-homoserine. ATP + L-Homoserine <=> ADP + O-Phospho-L-homoserine (R01771, EC 2.7.1.39). Catalysed by homoserine kinase: thrB (BS27_1744).
Step 5: O-Phospho-L-homoserine <=> L-Threonine. O-Phospho-L-homoserine + H2O <=> L-Threonine + Orthophosphate (R01466, EC 4.2.3.1). Catalysed by threonine synthase: thrC (BS27_0722).

Reaction sequence 3
Step 1: 3-Methyl-2-oxobutanoic acid + Acetyl-CoA <=> alpha-Isopropylmalate. alpha-Isopropylmalate + CoA <=> Acetyl-CoA + 3-Methyl-2-oxobutanoic acid + H2O (R01213, EC 2.3.3.13). Catalysed by 2-isopropylmalate synthase: leuA (BS27_0180).
Step 2: alpha-Isopropylmalate <=> (2R,3S)-3-Isopropylmalate. alpha-Isopropylmalate <=> 2-Isopropylmaleate + H2O (R03968, EC 4.2.1.33). Catalysed by 3-isopropylmalate/(R)-2-methylmalate dehydratase large subunit: leuC (BS27_1763); 3-isopropylmalate/(R)-2-methylmalate dehydratase small subunit: leuD (BS27_1762). Then: (2R,3S)-3-Isopropylmalate <=> 2-Isopropylmaleate + H2O (R04001, EC 4.2.1.33). Catalysed by 3-isopropylmalate/(R)-2-methylmalate dehydratase large subunit: leuC; 3-isopropylmalate/(R)-2-methylmalate dehydratase small subunit: leuD.
Step 3: (2R,3S)-3-Isopropylmalate => 4-Methyl-2-oxopentanoate. (2R,3S)-3-Isopropylmalate + NAD+ <=> (2S)-2-Isopropyl-3-oxosuccinate + NADH + H+ (R04426, EC 1.1.1.85). Catalysed by 3-isopropylmalate dehydrogenase: leuB (BS27_0475). Then: 4-Methyl-2-oxopentanoate + CO2 <=> (2S)-2-Isopropyl-3-oxosuccinate (R01652). Non-enzymatic.

Reaction sequence 4
Step 1: D-Glucose 1-phosphate <=> dTDP-glucose. dTTP + D-Glucose 1-phosphate <=> Diphosphate + dTDP-glucose (R02328, EC 2.7.7.24). Catalysed by glucose-1-phosphate thymidylyltransferase: rmlA (BS27_1796).
Step 2: dTDP-glucose <=> dTDP-4-oxo-6-deoxy-D-glucose. dTDP-glucose <=> dTDP-4-oxo-6-deoxy-D-glucose + H2O (R06513, EC 4.2.1.46). Catalysed by dTDP-glucose 4,6-dehydratase: rmlB (BS27_1798).
Step 3: dTDP-4-oxo-6-deoxy-D-glucose <=> dTDP-4-dehydro-beta-L-rhamnose (R06514, EC 5.1.3.13). Catalysed by dTDP-4-dehydrorhamnose 3,5-epimerase/reductase: rmlC_rmlD (BS27_1797).
Step 4: dTDP-4-dehydro-beta-L-rhamnose <=> dTDP-L-rhamnose. dTDP-L-rhamnose + NADP+ <=> dTDP-4-dehydro-beta-L-rhamnose + NADPH + H+ (R02777, EC 1.1.1.133). Catalysed by dTDP-4-dehydrorhamnose 3,5-epimerase/reductase: rmlC_rmlD.

Reaction sequence 5 (genes listed for only part of it)
Step 1: 5-Phospho-alpha-D-ribose 1-diphosphate <=> 1-(5-Phospho-D-ribosyl)-ATP. 1-(5-Phospho-D-ribosyl)-ATP + Diphosphate <=> ATP + 5-Phospho-alpha-D-ribose 1-diphosphate (R01071, EC 2.4.2.17). Catalysed by ATP phosphoribosyltransferase: hisG (BS27_1042).
Step 2: 1-(5-Phospho-D-ribosyl)-ATP <=> Phosphoribosyl-AMP. 1-(5-Phospho-D-ribosyl)-ATP + H2O <=> Phosphoribosyl-AMP + Diphosphate (R04035, EC 3.6.1.31). Catalysed by phosphoribosyl-ATP pyrophosphohydrolase: hisE (BS27_1043).
Step 3: Phosphoribosyl-AMP <=> 5-(5-Phospho-D-ribosylaminoformimino)-1-(5-phosphoribosyl)-imidazole-4-carboxamide. Phosphoribosyl-AMP + H2O <=> 5-(5-Phospho-D-ribosylaminoformimino)-1-(5-phosphoribosyl)-imidazole-4-carboxamide (R04037, EC 3.5.4.19). Catalysed by phosphoribosyl-AMP cyclohydrolase: hisI (BS27_1074).
Step 4: 5-(5-Phospho-D-ribosylaminoformimino)-1-(5-phosphoribosyl)-imidazole-4-carboxamide <=> N-(5'-Phospho-D-1'-ribulosylformimino)-5-amino-1-(5''-phospho-D-ribosyl)-4-imidazolecarboxamide (R04640, EC 5.3.1.16). Catalysed by phosphoribosyl isomerase A: hisA (BS27_1303).
Step 5: N-(5'-Phospho-D-1'-ribulosylformimino)-5-amino-1-(5''-phospho-D-ribosyl)-4-imidazolecarboxamide <=> D-erythro-1-(Imidazol-4-yl)glycerol 3-phosphate. N-(5'-Phospho-D-1'-ribulosylformimino)-5-amino-1-(5''-phospho-D-ribosyl)-4-imidazolecarboxamide + L-Glutamine <=> D-erythro-1-(Imidazol-4-yl)glycerol 3-phosphate + 1-(5'-Phosphoribosyl)-5-amino-4-imidazolecarboxamide + L-Glutamate (R04558, EC 4.3.2.10). Catalysed by imidazole glycerol-phosphate synthase subunit HisF: hisF (BS27_1075); imidazole glycerol-phosphate synthase subunit HisH: hisH (BS27_1304).
Step 6: D-erythro-1-(Imidazol-4-yl)glycerol 3-phosphate <=> 3-(Imidazol-4-yl)-2-oxopropyl phosphate. D-erythro-1-(Imidazol-4-yl)glycerol 3-phosphate <=> 3-(Imidazol-4-yl)-2-oxopropyl phosphate + H2O (R03457, EC 4.2.1.19). Catalysed by imidazoleglycerol-phosphate dehydratase: hisB (BS27_1306).
Step 7: 3-(Imidazol-4-yl)-2-oxopropyl phosphate <=> L-Histidinol phosphate. L-Histidinol phosphate + 2-Oxoglutarate <=> 3-(Imidazol-4-yl)-2-oxopropyl phosphate + L-Glutamate (R03243, EC 2.6.1.9). Catalysed by histidinol-phosphate aminotransferase: hisC (BS27_1307).
Step 8: L-Histidinol phosphate <=> L-Histidinol. Reaction R03013. No gene is listed for this step.
Step 9: L-Histidinol <=> L-Histidinal. L-Histidinol + NAD+ <=> L-Histidinal + NADH + H+ (R03012, EC 1.1.1.23). Catalysed by histidinol dehydrogenase: hisD (BS27_1308).
Step 10: L-Histidinal <=> L-Histidine. L-Histidinal + H2O + NAD+ <=> L-Histidine + NADH + H+ (R01163, EC 1.1.1.23). Catalysed by histidinol dehydrogenase: hisD.

Reaction sequence 6 (genes listed for only part of it)
Step 1: D-Glyceraldehyde 3-phosphate + Pyruvate <=> 1-Deoxy-D-xylulose 5-phosphate. Pyruvate + D-Glyceraldehyde 3-phosphate <=> 1-Deoxy-D-xylulose 5-phosphate + CO2 (R05636, EC 2.2.1.7). Catalysed by 1-deoxy-D-xylulose-5-phosphate synthase: dxs (BS27_0555).
Step 2: 1-Deoxy-D-xylulose 5-phosphate <=> 2-C-Methyl-D-erythritol 4-phosphate. 2-C-Methyl-D-erythritol 4-phosphate + NADP+ <=> 1-Deoxy-D-xylulose 5-phosphate + NADPH + H+ (R05688, EC 1.1.1.267). Catalysed by 1-deoxy-D-xylulose-5-phosphate reductoisomerase: ispC (BS27_0658).
Step 3: 2-C-Methyl-D-erythritol 4-phosphate <=> 4-(Cytidine 5'-diphospho)-2-C-methyl-D-erythritol. 2-C-Methyl-D-erythritol 4-phosphate + CTP <=> 4-(Cytidine 5'-diphospho)-2-C-methyl-D-erythritol + Diphosphate (R05633, EC 2.7.7.60). Catalysed by 2-C-methyl-D-erythritol 4-phosphate cytidylyltransferase: ispD (BS27_1693).
Step 4: 4-(Cytidine 5'-diphospho)-2-C-methyl-D-erythritol <=> 2-Phospho-4-(cytidine 5'-diphospho)-2-C-methyl-D-erythritol. 4-(Cytidine 5'-diphospho)-2-C-methyl-D-erythritol + ATP <=> 2-Phospho-4-(cytidine 5'-diphospho)-2-C-methyl-D-erythritol + ADP (R05634, EC 2.7.1.148). Catalysed by 4-diphosphocytidyl-2-C-methyl-D-erythritol kinase: ispE (BS27_1903).
Step 5: 2-Phospho-4-(cytidine 5'-diphospho)-2-C-methyl-D-erythritol <=> 2-C-Methyl-D-erythritol 2,4-cyclodiphosphate. 2-Phospho-4-(cytidine 5'-diphospho)-2-C-methyl-D-erythritol <=> 2-C-Methyl-D-erythritol 2,4-cyclodiphosphate + CMP (R05637, EC 4.6.1.12). Catalysed by 2-C-methyl-D-erythritol 2,4-cyclodiphosphate synthase: ispF (BS27_0756).
Step 6: 2-C-Methyl-D-erythritol 2,4-cyclodiphosphate <=> 1-Hydroxy-2-methyl-2-butenyl 4-diphosphate. 2-C-Methyl-D-erythritol 2,4-cyclodiphosphate + 2 Reduced ferredoxin <=> 1-Hydroxy-2-methyl-2-butenyl 4-diphosphate + H2O + 2 Oxidized ferredoxin (R08689, EC 1.17.7.1). Catalysed by (E)-4-hydroxy-3-methylbut-2-enyl-diphosphate synthase: ispG (BS27_0659). Alternatively: 1-Hydroxy-2-methyl-2-butenyl 4-diphosphate + H2O + Oxidized flavodoxin <=> 2-C-Methyl-D-erythritol 2,4-cyclodiphosphate + Reduced flavodoxin (R10859, EC 1.17.7.3). Catalysed by (E)-4-hydroxy-3-methylbut-2-enyl-diphosphate synthase: ispG.
Step 7: 1-Hydroxy-2-methyl-2-butenyl 4-diphosphate <=> Isopentenyl diphosphate. 1-Hydroxy-2-methyl-2-butenyl 4-diphosphate + 2 Reduced ferredoxin + 2 H+ <=> Isopentenyl diphosphate + 2 Oxidized ferredoxin + H2O (R05884, EC 1.17.7.4). Catalysed by 4-hydroxy-3-methylbut-2-en-1-yl diphosphate reductase: ispH (BS27_1257).
Step 8: Isopentenyl diphosphate <=> Dimethylallyl diphosphate. Reaction R01123. No gene is listed for this step.

Reaction sequence 7 (genes listed for only part of it)
Step 1: L-Aspartate <=> 4-Phospho-L-aspartate. Reaction R00480 (askA), as in step 1 of reaction sequence 2.
Step 2: 4-Phospho-L-aspartate <=> L-Aspartate 4-semialdehyde. Reaction R02291 (asd), as in step 2 of reaction sequence 2.
Step 3: L-Aspartate 4-semialdehyde <=> (2S,4S)-4-Hydroxy-2,3,4,5-tetrahydrodipicolinate. L-Aspartate 4-semialdehyde + Pyruvate <=> (2S,4S)-4-Hydroxy-2,3,4,5-tetrahydrodipicolinate + H2O (R10147, EC 4.3.3.7). Catalysed by 4-hydroxy-tetrahydrodipicolinate synthase: nanA (BS27_0173), dapA2 (BS27_0499).
Step 4: (2S,4S)-4-Hydroxy-2,3,4,5-tetrahydrodipicolinate <=> 2,3,4,5-Tetrahydrodipicolinate. 2,3,4,5-Tetrahydrodipicolinate + NAD+ + H2O <=> (2S,4S)-4-Hydroxy-2,3,4,5-tetrahydrodipicolinate + NADH + H+ (R04198, EC 1.17.1.8). Catalysed by 4-hydroxy-tetrahydrodipicolinate reductase: dapB (BS27_0498). Alternatively: 2,3,4,5-Tetrahydrodipicolinate + NADP+ + H2O <=> (2S,4S)-4-Hydroxy-2,3,4,5-tetrahydrodipicolinate + NADPH + H+ (R04199, EC 1.17.1.8). Catalysed by 4-hydroxy-tetrahydrodipicolinate reductase: dapB.
Step 5: 2,3,4,5-Tetrahydrodipicolinate <=> LL-2,6-Diaminoheptanedioate. Reaction R07613. No gene is listed for this step.
Step 6: LL-2,6-Diaminoheptanedioate <=> meso-2,6-Diaminoheptanedioate (R02735, EC 5.1.1.7). Catalysed by diaminopimelate epimerase: dapF (BS27_0648).
Step 7: meso-2,6-Diaminoheptanedioate <=> L-Lysine. meso-2,6-Diaminoheptanedioate <=> L-Lysine + CO2 (R00451, EC 4.1.1.20). Catalysed by diaminopimelate decarboxylase: lysA (BS27_1748).

Reaction sequence 8 (genes listed for only part of it)
Step 1: Phosphoenolpyruvate + D-Erythrose 4-phosphate <=> 2-Dehydro-3-deoxy-D-arabino-heptonate 7-phosphate. Phosphoenolpyruvate + D-Erythrose 4-phosphate + H2O <=> 2-Dehydro-3-deoxy-D-arabino-heptonate 7-phosphate + Orthophosphate (R01826, EC 2.5.1.54). Catalysed by 3-deoxy-7-phosphoheptulonate synthase: aroG1 (BS27_1677), aroG2 (BS27_1678).
Step 2: 2-Dehydro-3-deoxy-D-arabino-heptonate 7-phosphate <=> 3-Dehydroquinate. 2-Dehydro-3-deoxy-D-arabino-heptonate 7-phosphate <=> 3-Dehydroquinate + Orthophosphate (R03083, EC 4.2.3.4). Catalysed by shikimate kinase / 3-dehydroquinate synthase: aroB (BS27_0910).
Step 3: 3-Dehydroquinate <=> 3-Dehydroshikimate. 3-Dehydroquinate <=> 3-Dehydroshikimate + H2O (R03084, EC 4.2.1.10). Catalysed by 3-dehydroquinate dehydratase II: aroQ (BS27_0911).
Step 4: 3-Dehydroshikimate <=> Shikimate. Reaction R02413. No gene is listed for this step.
Step 5: Shikimate <=> Shikimate 3-phosphate. ATP + Shikimate <=> ADP + Shikimate 3-phosphate (R02412, EC 2.7.1.71). Catalysed by shikimate kinase / 3-dehydroquinate synthase: aroB.
Step 6: Shikimate 3-phosphate <=> 5-O-(1-Carboxyvinyl)-3-phosphoshikimate. Phosphoenolpyruvate + Shikimate 3-phosphate <=> Orthophosphate + 5-O-(1-Carboxyvinyl)-3-phosphoshikimate (R03460, EC 2.5.1.19). Catalysed by 3-phosphoshikimate 1-carboxyvinyltransferase: aroA (BS27_0780).
Step 7: 5-O-(1-Carboxyvinyl)-3-phosphoshikimate <=> Chorismate. 5-O-(1-Carboxyvinyl)-3-phosphoshikimate <=> Chorismate + Orthophosphate (R01714, EC 4.2.3.5). Catalysed by chorismate synthase: aroC (BS27_0909).

Reaction sequence 9 (genes listed for only part of it)
Step 1: Ammonia <=> L-Glutamine. ATP + L-Glutamate + Ammonia <=> ADP + Orthophosphate + L-Glutamine (R00253, EC 6.3.1.2). Catalysed by glutamine synthetase: glnA1 (BS27_0672), glnA2 (BS27_1301).
Step 2: L-Glutamine <=> Carbamoyl phosphate. 2 ATP + L-Glutamine + HCO3- + H2O <=> 2 ADP + Orthophosphate + L-Glutamate + Carbamoyl phosphate (R00575, EC 6.3.5.5). Catalysed by carbamoyl-phosphate synthase large subunit: carB (BS27_0634); carbamoyl-phosphate synthase small subunit: carA (BS27_0633).
Step 3: Carbamoyl phosphate <=> L-Citrulline. Carbamoyl phosphate + L-Ornithine <=> Orthophosphate + L-Citrulline (R01398, EC 2.1.3.3). Catalysed by ornithine carbamoyltransferase: argF (BS27_0688).
Step 4: L-Citrulline <=> N-(L-Arginino)succinate. ATP + L-Citrulline + L-Aspartate <=> AMP + Diphosphate + N-(L-Arginino)succinate (R01954, EC 6.3.4.5). Catalysed by argininosuccinate synthase: argG (BS27_0690).
Step 5: N-(L-Arginino)succinate <=> L-Arginine. N-(L-Arginino)succinate <=> Fumarate + L-Arginine (R01086, EC 4.3.2.1). Catalysed by argininosuccinate lyase: argH (BS27_0696).
Step 6: L-Arginine <=> CO2 + Ammonia. Reaction R13308. No gene is listed for this step.

Reaction sequence 10
Step 1: Chorismate <=> Prephenate (R01715, EC 5.4.99.5). Catalysed by chorismate mutase: tyrA1 (BS27_0299); chorismate mutase / prephenate dehydratase: pheA (BS27_1233).
Step 2: Prephenate <=> Phenylpyruvate. Prephenate <=> Phenylpyruvate + H2O + CO2 (R01373, EC 4.2.1.51). Catalysed by chorismate mutase / prephenate dehydratase: pheA.
Step 3: Phenylpyruvate <=> L-Phenylalanine. L-Phenylalanine + 2-Oxoglutarate <=> Phenylpyruvate + L-Glutamate (R00694, EC 2.6.1.1, 2.6.1.9). Catalysed by aspartate aminotransferase: aspC (BS27_1724); histidinol-phosphate aminotransferase: hisC; aspartate aminotransferase: BS27_0990.

Reaction sequence 11
Step 1: Dimethylallyl diphosphate + Isopentenyl diphosphate <=> Geranyl diphosphate. Dimethylallyl diphosphate + Isopentenyl diphosphate <=> Diphosphate + Geranyl diphosphate (R01658, EC 2.5.1.1). Catalysed by geranylgeranyl diphosphate synthase, type I: idsA (BS27_1193).
Step 2: Geranyl diphosphate + Isopentenyl diphosphate <=> trans,trans-Farnesyl diphosphate. Geranyl diphosphate + Isopentenyl diphosphate <=> Diphosphate + trans,trans-Farnesyl diphosphate (R02003, EC 2.5.1.10). Catalysed by geranylgeranyl diphosphate synthase, type I: idsA.
Step 3: trans,trans-Farnesyl diphosphate + Isopentenyl diphosphate <=> Geranylgeranyl diphosphate. trans,trans-Farnesyl diphosphate + Isopentenyl diphosphate <=> Diphosphate + Geranylgeranyl diphosphate (R02061, EC 2.5.1.29). Catalysed by geranylgeranyl diphosphate synthase, type I: idsA.

Reaction sequence 12 (genes listed for only part of it)
Step 1: D-Glucose 1-phosphate <=> ADP-glucose. ATP + D-Glucose 1-phosphate <=> Diphosphate + ADP-glucose (R00948, EC 2.7.7.27). Catalysed by glucose-1-phosphate adenylyltransferase: glgC (BS27_0920).
Step 2: ADP-glucose <=> Amylose. Reaction R02421. No gene is listed for this step.
Step 3: Amylose <=> Starch (R02110, EC 2.4.1.18). Catalysed by 1,4-alpha-glucan branching enzyme: glgB (BS27_0754).
Step 4: Starch <=> Maltodextrin. Starch + n H2O <=> (n+1) Maltodextrin (R11261, EC 3.2.1.68). Catalysed by isoamylase: glgX1 (BS27_0771), glgX2 (BS27_1634).
Step 5: Maltodextrin <=> 1-alpha-D-[(1->4)-alpha-D-Glucosyl](n-1)-alpha-D-glucopyranoside. Reaction R01824. No gene is listed for this step.
Step 6: 1-alpha-D-[(1->4)-alpha-D-Glucosyl](n-1)-alpha-D-glucopyranoside <=> alpha,alpha-Trehalose. Reaction R11256. No gene is listed for this step.

Further reactions
L-Glutamate <=> L-Glutamyl-tRNA(Glu). tRNA(Glu) + L-Glutamate + ATP <=> L-Glutamyl-tRNA(Glu) + Diphosphate + AMP (R05578, EC 6.1.1.17). Catalysed by glutamyl-tRNA synthetase: gltX1 (BS27_0204).
2-Phosphoglycolate <=> Glycolate. 2-Phosphoglycolate + H2O <=> Glycolate + Orthophosphate (R01334, EC 3.1.3.18). Catalysed by phosphoglycolate phosphatase: BS27_1033, gph (BS27_1449).
Glycine <=> Ammonia. Glycine + Tetrahydrofolate + NAD+ <=> 5,10-Methylenetetrahydrofolate + Ammonia + CO2 + NADH + H+ (R01221, EC 1.4.1.27). Catalysed by dihydrolipoyl dehydrogenase: pdhD (BS27_0674); glycine cleavage system H protein: gcvH (BS27_0472).
Riboflavin <=> FMN. ATP + Riboflavin <=> ADP + FMN (R00549, EC 2.7.1.26). Catalysed by riboflavin kinase / FMN adenylyltransferase: ribF (BS27_1585).
FMN <=> FAD. ATP + FMN <=> Diphosphate + FAD (R00161, EC 2.7.7.2). Catalysed by riboflavin kinase / FMN adenylyltransferase: ribF.
1,4-Dihydroxy-2-naphthoate + all-trans-Polyprenyl diphosphate <=> Demethylmenaquinol. all-trans-Polyprenyl diphosphate + 1,4-Dihydroxy-2-naphthoate <=> Demethylmenaquinol + Diphosphate + CO2 (R10757, EC 2.5.1.74). Catalysed by 1,4-dihydroxy-2-naphthoate polyprenyltransferase: menA (BS27_1557).
Indoleglycerol phosphate <=> Indole. Indoleglycerol phosphate <=> Indole + D-Glyceraldehyde 3-phosphate (R02340, EC 4.2.1.20). Catalysed by tryptophan synthase alpha chain: trpA (BS27_1046); tryptophan synthase beta chain: trpBC (BS27_1047).
L-Methionine <=> S-Adenosyl-L-methionine. Orthophosphate + Diphosphate + S-Adenosyl-L-methionine <=> ATP + L-Methionine + H2O (R00177, EC 2.5.1.6). Catalysed by S-adenosylmethionine synthetase: metK (BS27_1417).
Acetyl-CoA + Oxaloacetate <=> Citrate. Citrate + CoA <=> Acetyl-CoA + H2O + Oxaloacetate (R00351, EC 2.3.3.1). Catalysed by citrate synthase: gltA (BS27_1486).
Citrate <=> cis-Aconitate. Citrate <=> cis-Aconitate + H2O (R01325, EC 4.2.1.3). Catalysed by aconitate hydratase A / 2-methylisocitrate dehydratase: acn (BS27_1217).
cis-Aconitate <=> Isocitrate. Isocitrate <=> cis-Aconitate + H2O (R01900, EC 4.2.1.3). Catalysed by aconitate hydratase A / 2-methylisocitrate dehydratase: acn.
Chorismate <=> Anthranilate. Chorismate + Ammonia <=> Anthranilate + Pyruvate + H2O (R00985, EC 4.1.3.27). Catalysed by anthranilate synthase component I: trpE (BS27_1073).
Chorismate <=> Anthranilate. Chorismate + L-Glutamine <=> Anthranilate + Pyruvate + L-Glutamate (R00986, EC 4.1.3.27). Catalysed by anthranilate synthase component I: trpE.
Anthranilate <=> N-(5-Phospho-D-ribosyl)anthranilate. N-(5-Phospho-D-ribosyl)anthranilate + Diphosphate <=> Anthranilate + 5-Phospho-alpha-D-ribose 1-diphosphate (R01073, EC 2.4.2.18). Catalysed by anthranilate phosphoribosyltransferase: trpD (BS27_1199).
N-(5-Phospho-D-ribosyl)anthranilate <=> 1-(2-Carboxyphenylamino)-1-deoxy-D-ribulose 5-phosphate (R03509, EC 5.3.1.24). Catalysed by phosphoribosylanthranilate isomerase: trpF (BS27_1452); phosphoribosyl isomerase A: hisA.
Indoleglycerol phosphate <=> L-Tryptophan. L-Serine + Indoleglycerol phosphate <=> L-Tryptophan + D-Glyceraldehyde 3-phosphate + H2O (R02722, EC 4.2.1.20). Catalysed by tryptophan synthase alpha chain: trpA; tryptophan synthase beta chain: trpBC.
L-Arogenate <=> L-Phenylalanine. L-Arogenate <=> L-Phenylalanine + H2O + CO2 (R00691, EC 4.2.1.51). Catalysed by chorismate mutase / prephenate dehydratase: pheA.
L-Glutamate + L-Cysteine => gamma-L-Glutamyl-L-cysteine. ATP + L-Glutamate + L-Cysteine <=> ADP + Orthophosphate + gamma-L-Glutamyl-L-cysteine (R00894, EC 6.3.2.2). Catalysed by glutamate---cysteine ligase: gshA (BS27_1468).
trans,trans-Farnesyl diphosphate <=> di-trans,poly-cis-Undecaprenyl diphosphate. trans,trans-Farnesyl diphosphate + 8 Isopentenyl diphosphate <=> di-trans,poly-cis-Undecaprenyl diphosphate + 8 Diphosphate (R06447, EC 2.5.1.31). Catalysed by undecaprenyl diphosphate synthase: uppS (BS27_0662).
Acetyl-CoA <=> Malonyl-CoA. ATP + Acetyl-CoA + HCO3- <=> ADP + Orthophosphate + Malonyl-CoA (R00742, EC 6.4.1.2). Catalysed by acetyl-CoA/propionyl-CoA/long-chain acyl-CoA carboxylase, biotin carboxylase, biotin carboxyl carrier protein: accC (BS27_1714).
Acetaldehyde <=> Acetate. Acetaldehyde + NAD+ + H2O <=> Acetate + NADH + H+ (R00710, EC 1.2.1.3). Catalysed by aldehyde dehydrogenase (NAD+): aldH (BS27_0577).
cis-beta-D-Glucosyl-2-hydroxycinnamate <=> cis-2-Hydroxycinnamate. cis-beta-D-Glucosyl-2-hydroxycinnamate + H2O <=> cis-2-Hydroxycinnamate + D-Glucose (R04998, EC 3.2.1.21). Catalysed by beta-glucosidase: BS27_1163, bgl2 (BS27_1466), bgl4 (BS27_1894), bgl5 (BS27_1898); beta-glucosidase: cldC (BS27_0123), bgl3 (BS27_1642).
Malonyl-CoA <=> Dodecanoyl-[acyl-carrier protein]. Malonyl-CoA + Acetyl-CoA <=> Dodecanoyl-[acyl-carrier protein] (R11671). Catalysed by 3-oxoacyl-[acyl-carrier protein] reductase: fabG (BS27_0144).
L-Aspartate <=> Oxaloacetate. L-Aspartate + 2-Oxoglutarate <=> Oxaloacetate + L-Glutamate (R00355, EC 2.6.1.1). Catalysed by aspartate aminotransferase: aspC; aspartate aminotransferase: BS27_0990.
Pyruvate <=> Phosphoenolpyruvate. ATP + Pyruvate <=> ADP + Phosphoenolpyruvate (R00200, EC 2.7.1.40). Catalysed by pyruvate kinase: pyk (BS27_0765).

Name of this pathway: Biosynthesis of secondary metabolites - Bifidobacterium breve S27
KEGG pathway bbrs01110
Class: Pathway map
